One subsystem of iJL197 (jclachance/iJL208), a genome-scale metabolic model of an organism or community that the file does not name: 8 reactions and 6 genes.

- D-Glucose 1-phosphate + H+ + UTP => Diphosphate + UDPglucose in the cytosol. UTP-glucose-1-phosphate uridylyltransferase (irreversible) (EC 2.7.7.64, 2.7.7.9), encoded by hit1.
- 1,2-Diacyl-sn-glycerol + GDP-D-mannose + 2 UDP-N-acetyl-D-glucosamine + 5 UDPglucose => Capsular polysaccharide M. florum + GDP + 7 UDP in the cytosol. UDP glycosyltransferase M. florum, encoded by Mfl568.
- Capsular polysaccharide M. florum [cytosol] => Capsular polysaccharide M. florum [extracellular space]. Capsular Polysaccharide flipase, encoded by Mfl562.
- D-Glucose 1-phosphate <=> D-Glucose 6-phosphate in the cytosol. Phosphoglucomutase (EC 5.4.2.2, 5.4.2.5), encoded by Mfl120.
- D-Mannose 1-phosphate <=> D-Mannose 6-phosphate in the cytosol. Phosphomannomutase (EC 5.4.2.8), encoded by Mfl120.
- D-galactose [extracellular space] + Phosphoenolpyruvate [cytosol] => D-Galactose-6-phosphate [cytosol] + Pyruvate [cytosol]. D-galactose transport via PEP:Pyr PTS, encoded by ptsG_1 and Mfl565.
- D-Galactose-6-phosphate <=> Alpha-D-Galactose 1-phosphate in the cytosol. Phosphogalactomutase, encoded by Mfl120.
- Alpha-D-Galactose 1-phosphate + H+ + UTP => Diphosphate + UDPgalactose in the cytosol. Galactose 1 phosphate uridylyltransferase (EC 2.7.7.10, 2.7.7.64), encoded by hit1.

Genes: Mfl562, hit1, Mfl120, Mfl568, ptsG_1, Mfl565

Subsystem: Cell Enveloppe Biosynthesis